Organism: Saccharomyces cerevisiae S288C
Source: YMDB

Reactions of these enzymes among the pathway's metabolites
1. PA(12:0/12:0) + Hydrogen Ion + Cytidine triphosphate => Pyrophosphate + CDP-DG(12:0/12:0); enzyme: Phosphatidate cytidylyltransferase (CDS1), Phosphatidate cytidylyltransferase, mitochondrial (TAM41)
2. CDP-DG(12:0/12:0) + Glycerol 3-phosphate => PGP(12:0/12:0) + Hydrogen Ion + Cytidine monophosphate; enzyme: CDP-diacylglycerol--glycerol-3-phosphate 3-phosphatidyltransferase (PGS1)
3. PGP(12:0/12:0) + Water => Phosphate + PG(12:0/12:0); enzyme: Phosphatidylglycerophosphatase GEP4, mitochondrial (GEP4)
4. PG(12:0/12:0) + CDP-DG(18:1(9Z)/30:0) => Cytidine monophosphate + Hydrogen Ion + CL(12:0/12:0/18:1(9Z)/30:0); enzyme: Cardiolipin synthase (CRD1)
5. CL(12:0/12:0/18:1(9Z)/30:0) => 1-MLCL(0:0/12:0/12:0/18:1(9Z)); enzyme: Cld1p (N1P9W4)
6. 2-MLCL(12:0/12:0/18:1(9Z)/0:0) => CL(12:0/12:0/18:1(9Z)/30:0); enzyme: Taz1p (N1NWI7)

Proteins
Probable 1-acyl-sn-glycerol-3-phosphate acyltransferase (SLC1, YDL052C, P33333); Glycerol-3-phosphate O-acyltransferase 1 (GPT1, YBL011W, P32784); Glycerol-3-phosphate O-acyltransferase 2 (GPT2, YKR067W, P36148); Lysophospholipid acyltransferase (ALE1, YOR175C, Q08548); CDP-diacylglycerol--glycerol-3-phosphate 3-phosphatidyltransferase (PGS1, YCL004W, P25578); Phosphatidate cytidylyltransferase (CDS1, YBR029C, P38221); Cardiolipin synthase (CRD1, YDL142C, Q07560); Lipase 5 (TGL5, YOR081C, Q12043); Lipase 4 (TGL4, YKR089C, P36165); Phosphatidylglycerophosphatase GEP4, mitochondrial (GEP4, YHR100C, P38812); Taz1p (N1NWI7); Cld1p (N1P9W4); Mitochondrial distribution and morphology protein 35 (MDM35, YKL053C-A, O60200); Mitochondrial distribution and morphology protein 10 (MDM10, YAL010C, P18409); Maintenance of mitochondrial morphology protein 1 (MMM1, YLL006W, P41800); Mitochondrial distribution and morphology protein 34 (MDM34, YGL219C, P53083); Phosphatidate cytidylyltransferase, mitochondrial (TAM41, YGR046W, P53230); Protein UPS1, mitochondrial (UPS1, YLR193C, Q05776); Lysophosphatidic acid:oleoyl-CoA acyltransferase 1 (LOA1, YPR139C, Q06508); Mitochondrial distribution and morphology protein 12 (MDM12, YOL009C, Q92328)

Metabolites
Coenzyme A; Glycerol 3-phosphate; Pyrophosphate; LPA(16:0/0:0); Cytidine triphosphate; Palmityl-CoA; Dihydroxyacetone phosphate; Cytidine monophosphate; NADPH; NADP; hexadec-2-enoyl-CoA; palmitoyl-CoA; hydron; water; phosphate; PA(16:0/16:1(9Z)); CL(12:0/12:0/18:1(9Z)/30:0); 1-MLCL(0:0/12:0/12:0/18:1(9Z)); 2-MLCL(12:0/12:0/18:1(9Z)/0:0); CDP-DG(12:0/12:0); CDP-DG(18:1(9Z)/30:0); PA(12:0/12:0); PG(12:0/12:0); Glycerone phosphate; PGP(12:0/12:0)

Pathway: Cardiolipin Biosynthesis CL(12:0/12:0/18:1(9Z)/30:0) (PW006051)